Cardiolipin Biosynthesis CL(10:0/14:0/i-16:0/i-20:0) (SMP0177724)

Organism: Homo sapiens
Category: Metabolite Pathway / Metabolic

Summary:
Cardiolipin (CL) is an important component of the inner mitochondrial membrane where it constitutes about 20% of the total lipid composition. It is essential for the optimal function of numerous enzymes that are involved in mitochondrial energy metabolism (Wikipedia). Cardiolipin biosynthesis occurs mainly in the mitochondria, but there also exists an alternative synthesis route for CDP-diacylglycerol that takes place in the endoplasmic reticulum. This second route may supplement this pathway. All membrane-localized enzymes are coloured dark green in the image. First, dihydroxyacetone phosphate (or glycerone phosphate) from glycolysis is used by the cytosolic enzyme glycerol-3-phosphate dehydrogenase [NAD(+)] to synthesize sn-glycerol 3-phosphate. Second, the mitochondrial outer membrane enzyme glycerol-3-phosphate acyltransferase esterifies an acyl-group to the sn-1 position of sn-glycerol 3-phosphate to form 1-acyl-sn-glycerol 3-phosphate (lysophosphatidic acid or LPA). Third, the enzyme 1-acyl-sn-glycerol-3-phosphate acyltransferase converts LPA into phosphatidic acid (PA or 1,2-diacyl-sn-glycerol 3-phosphate) by esterifying an acyl-group to the sn-2 position of the glycerol backbone. PA is then transferred to the inner mitochondrial membrane to continue cardiolipin synthesis. Fourth, magnesium-dependent phosphatidate cytidylyltransferase catalyzes the conversion of PA into CDP-diacylglycerol. Fifth, CDP-diacylglycerol--glycerol-3-phosphate 3-phosphatidyltransferase synthesizes phosphatidylglycerophosphate (PGP). Sixth, phosphatidylglycerophosphatase and protein-tyrosine phosphatase dephosphorylates PGP to form phosphatidylglycerol (PG). Last, cardiolipin synthase catalyzes the synthesis of cardiolipin by transferring a phosphatidyl group from a second CDP-diacylglycerol to PG. It requires a divalent metal cation cofactor.

Reactions among these elements:
1. Dihydroxyacetone phosphate + NADH => Glycerol 3-phosphate + NAD; catalyst: Glycerol-3-phosphate dehydrogenase [NAD(+)], cytoplasmic (GPD1)
2. Decanoyl-CoA + Glycerol 3-phosphate => Coenzyme A + LysoPA(10:0/0:0); catalyst: Glycerol-3-phosphate acyltransferase (GPAM), glycerol-3-phosphate acyltransferase
3. LysoPA(10:0/0:0) + Tetradecanoyl-CoA  => Coenzyme A + PA(10:0/14:0); catalyst: 1-Acyl-sn-glycerol-3-phosphate acyltransferase epsilon

Proteins:
Glycerol-3-phosphate dehydrogenase [NAD(+)], cytoplasmic (GPD1, P21695); 1-Acyl-sn-glycerol-3-phosphate acyltransferase epsilon (AGPAT5, Q9NUQ2); Phosphatidate cytidylyltransferase 2 (CDS2, O95674); CDP-diacylglycerol--glycerol-3-phosphate 3-phosphatidyltransferase, mitochondrial (PGS1, Q32NB8); Phosphatidylglycerophosphatase and protein-tyrosine phosphatase 1 (PTPMT1, Q8WUK0); Cardiolipin synthase (CRLS1, Q9UJA2); Glycerol-3-phosphate acyltransferase

Genes in the diagram:
GPAM

Metabolites:
CDP-DG(10:0/14:0); CDP-DG(i-16:0/i-20:0); Coenzyme A; Cytidine monophosphate; Cytidine triphosphate; Decanoyl-CoA; Dihydroxyacetone phosphate; Glycerol 3-phosphate; Hydrogen Ion; LysoPA(10:0/0:0); NAD; NADH; PA(10:0/14:0); PG(16:0/16:0); PGP(10:0/14:0); Phosphate; Pyrophosphate; Tetradecanoyl-CoA ; Water

References:
PMID 16678169, PMID 21173190, PMID 22409430, PMID 16460752, PMID 24549054, PMID 7772607, PMID 14702039, PMID 17974005